Reactions with no subsystem in Faecalibacterium prausnitzii 3 (metagenomic species pangenome msp_0388) (part 3 of 3)
Subsystem of Gut microbiome atlas model msp_0388, a genome-scale metabolic model of Faecalibacterium prausnitzii 3 (metagenomic species pangenome msp_0388). It holds 431 reactions.

- 2 GSH + 2 H+ + Arsenate <=> H2O + Oxidized glutathione + Arsenite in the cytosol. arsenate reductase (EC 1.20.4.1), no gene assigned.
- H2O + N-Substituted aminoacyl-tRNA => H+ + tRNA + N-Substituted amino acid in the cytosol. Aminoacyl-tRNA aminoacylhydrolase (EC 3.1.1.29), no gene assigned.
- trdrd + Ribonucleoside diphosphate => H2O + 2'-Deoxyribonucleoside diphosphate + trdox in the cytosol. 2'-Deoxyribonucleoside diphosphate:oxidized-thioredoxin (EC 1.17.4.1), no gene assigned.
- Ribonucleoside triphosphate + trdrd => H2O + 2'-Deoxyribonucleoside triphosphate + trdox in the cytosol. 2'-Deoxyribonucleoside triphosphate:oxydized-thioredoxin (EC 1.17.4.2), no gene assigned.
- ATP + H+ + BIOT + Apo-[acetyl-CoA carboxylase] => PPi + AMP + Holo-[acetyl-CoA carboxylase] in the cytosol. Biotin:apo-[acetyl-CoA:carbondioxide ligase (ADP-forming)] ligase (EC 6.3.4.15), no gene assigned.
- H2O + GM1 => Galactose + GM2 in the cytosol. D-Galactosyl-N-acetyl-D-galactosaminyl-(N-acetylneuraminyl)-D- (EC 3.2.1.23), no gene assigned.
- S-Adenosyl-L-methionine + Dihydroflavodoxin + [Formate C-acetyltransferase]-glycine <=> L-Methionine + 5'-Deoxyadenosine + Flavodoxin semiquinone + [Formate C-acetyltransferase]-glycin-2-yl radical in the cytosol. Formate acetyltransferase-glycine (EC 1.97.1.4), no gene assigned.
- H2O + Cyanoglycoside => D-Glucose + Cyanohydrin in the cytosol. Cyanoglycoside glucohydrolase (EC 3.2.1.21), no gene assigned.
- cis-3-Chloro-2-propene-1-ol => 2 H+ + cis-3-Chloroallyl aldehyde in the cytosol. rxn06889 (EC 1.1.1.1), no gene assigned.
- H2O + Formyl-L-methionyl peptide <=> Formate + H+ + Methionyl peptide in the cytosol. Formyl-L-methionyl peptide amidohydrolase (EC 3.5.1.88), no gene assigned.
- 2 H+ + O2- + Reduced rubredoxin <=> H2O2 + Oxidized rubredoxin in the cytosol. rubredoxin:superoxide oxidoreductase (EC 1.15.1.2), no gene assigned.
- H2O + Amide => NH3 + Carboxylic acid in the cytosol. rxn07056 (EC 3.5.1.1, 3.5.1.2, 3.5.1.3, 3.5.1.4, 3.5.1.5, 3.5.1.6, 3.5.1.12, 3.5.1.19, 3.5.1.20, 3.5.1.29, 3.5.1.30, 3.5.1.35, 3.5.1.38, 3.5.1.42, 3.5.1.43, 3.5.1.44), no gene assigned.
- 2 S-Adenosyl-L-methionine + 2 H2S + Protein N6-(octanoyl)lysine => 2 L-Methionine + 2 5'-Deoxyadenosine + Protein N6-(lipoyl)lysine in the cytosol. protein N6-(octanoyl)lysine:sulfur sulfurtransferase (EC 2.8.1.8), no gene assigned.
- 2 GTP <=> 2 PPi + cdiGMP in the cytosol. rxn07846 (EC 4.6.1.-), no gene assigned.
- NADPH + H+ + 3-oxo-cis-dodec-5-enoyl-[acyl-carrier protein] => NADP + (R)-3-hydroxy-cis-dodec-5-enoyl-[acyl-carrier protein] in the cytosol. 3-oxoacyl-[acyl-carrier-protein] reductase (n-C12:1) (EC 1.1.1.100), no gene assigned.
- NADPH + H+ + 3-oxo-cis-myristol-7-eoyl-[acyl-carrier protein] => NADP + (R)-3-hydroxy-cis-myristol-7-eoyl-[acyl-carrier protein] in the cytosol. 3-oxoacyl-[acyl-carrier-protein] reductase (n-C14:1) (EC 1.1.1.100), no gene assigned.
- NADPH + H+ + 3-oxo-cis-palm-9-eoyl-[acyl-carrier protein] => NADP + (R)-3-hydroxy-cis-palm-9-eoyl-[acyl-carrier protein] in the cytosol. 3-oxoacyl-[acyl-carrier-protein] reductase (n-C16:1) (EC 1.1.1.100), no gene assigned.
- NADPH + H+ + 3-Oxooctadecanoyl-[acyl-carrier protein] => NADP + R-3-Hydroxyoctadecanoyl-acyl-carrierprotein- in the cytosol. 3-oxoacyl-[acyl-carrier-protein] reductase (n-C18:0) (EC 1.1.1.100), no gene assigned.
- NADPH + H+ + 3-oxo-cis-vacc-11-enoyl-[acyl-carrier protein] => NADP + (R)-3-hydroxy-cis-vacc-11-enoyl-[acyl-carrier protein] in the cytosol. 3-oxoacyl-[acyl-carrier-protein] reductase (n-C18:1) (EC 1.1.1.100), no gene assigned.
- NADPH + H+ + Acetoacetyl-ACP => NADP + (R)-3-Hydroxyacyl-[acyl-carrier protein] in the cytosol. 3-oxoacyl-[acyl-carrier-protein] reductase (n-C4:0) (EC 1.1.1.100), no gene assigned.
- H2O + NAD + AIR => NADH + 2 Formate + 4 H+ + 4-Amino-5-phosphomethyl-2-methylpyrimidine in the cytosol. 4-amino-2-methyl-5-phosphomethylpyrimidine synthetase, no gene assigned.
- NADH + H+ + trans-3-cis-5-dodecenoyl-[acyl-carrier protein] => NAD + cis-dodec-5-enoyl-[acyl-carrier protein] in the cytosol. enoyl-[acyl-carrier-protein] reductase (NADH) (n-C12:1) (EC 1.3.1.9), no gene assigned.
- NADH + H+ + trans-3-cis-7-myristoleoyl-[acyl-carrier protein] => NAD + Tetradecenoyl-ACP in the cytosol. enoyl-[acyl-carrier-protein] reductase (NADH) (n-C14:1) (EC 1.3.1.9), no gene assigned.
- H2O + Tetradecenoyl-ACP => H+ + ACP + tetradecenoate in the cytosol. fatty-acyl-ACP hydrolase (EC 3.1.2.14), no gene assigned.
- NADH + H+ + trans-3-cis-9-palmitoleoyl-[acyl-carrier protein] => NAD + Hexadecenoyl-ACP in the cytosol. enoyl-[acyl-carrier-protein] reductase (NADH) (n-C16:1) (EC 1.3.1.9), no gene assigned.
- H2O + Hexadecenoyl-ACP => H+ + ACP + hexadecenoate in the cytosol. fatty-acyl-ACP hydrolase (EC 3.1.2.14), no gene assigned.
- NADH + H+ + trans-octadec-2-enoyl-[acyl-carrier protein] => NAD + Octadecanoyl-ACP in the cytosol. enoyl-[acyl-carrier-protein] reductase (NADH) (n-C18:0) (EC 1.3.1.9), no gene assigned.
- NADH + H+ + trans-3-cis-11-vacceoyl-[acyl-carrier protein] => NAD + Octadecenoyl-ACP in the cytosol. enoyl-[acyl-carrier-protein] reductase (NADH) (n-C18:1) (EC 1.3.1.9), no gene assigned.
- H2O + Octadecenoyl-ACP => H+ + ACP + octadecenoate in the cytosol. fatty-acyl-ACP hydrolase (EC 3.1.2.14), no gene assigned.
- H2O + (2E)-Octadecenoyl-CoA => (S)-3-Hydroxyoctadecanoyl-CoA in the cytosol. 3-hydroxyacyl-CoA dehydratase (3-hydroxyoctadecanoyl-CoA) (EC 4.2.1.17), no gene assigned.
- ATP + CoA + H+ + Decanoate => PPi + AMP + Decanoyl-CoA in the cytosol. fatty-acid-CoA ligase (decanoate transport via vectoral Co-A coupling) (EC 6.2.1.3), no gene assigned.
- ATP + CoA + H+ + Hexanoate => PPi + AMP + Hexanoyl-CoA in the cytosol. fatty-acid-CoA ligase (hexanoate transport via vectoral Co-A coupling) (EC 6.2.1.3), no gene assigned.
- ATP + CoA + H+ + octanoate => PPi + AMP + Octanoyl-CoA in the cytosol. fatty-acid-CoA ligase (octanoate transport via vectoral Co-A coupling) (EC 6.2.1.3), no gene assigned.
- H2O + Glycerophosphoserine => L-Serine + Glycerol-3-phosphate in the cytosol. Glycerophosphodiester phosphodiesterase (Glycerophosphoserine) (EC 3.1.4.46), no gene assigned.
- H2O + 1-Acyl-sn-glycero-3-phosphoethanolamine dodecanoyl => H+ + Glycerophosphoethanolamine + ddca in the cytosol. Lysophospholipase L1 (2-acylglycerophosphoethanolamine, n-C12:0) (periplasm) (EC 3.1.1.5), no gene assigned.
- H2O + 1-Acyl-sn-glycero-3-phosphoethanolamine tetradecanoyl => H+ + Glycerophosphoethanolamine + Myristic acid in the cytosol. Lysophospholipase L1 (2-acylglycerophosphoethanolamine, n-C14:0) (periplasm) (EC 3.1.1.5), no gene assigned.
- H2O + 1-Acyl-sn-glycero-3-phosphoethanolamine tetradec-7-enoyl => H+ + Glycerophosphoethanolamine + tetradecenoate in the cytosol. Lysophospholipase L1 (2-acylglycerophosphoethanolamine, n-C14:1) (periplasm) (EC 3.1.1.5), no gene assigned.
- H2O + 1-Acyl-sn-glycero-3-phosphoethanolamine hexadecanoyl => H+ + Palmitate + Glycerophosphoethanolamine in the cytosol. Lysophospholipase L1 (2-acylglycerophosphoethanolamine, n-C16:0) (periplasm) (EC 3.1.1.5), no gene assigned.
- H2O + 1-Acyl-sn-glycero-3-phosphoethanolamine hexadec-9-enoyl => H+ + Glycerophosphoethanolamine + hexadecenoate in the cytosol. Lysophospholipase L1 (2-acylglycerophosphoethanolamine, n-C16:1) (periplasm) (EC 3.1.1.5), no gene assigned.
- H2O + H+ + L-2-Lysophosphatidylethanolamine => Glycerophosphoethanolamine + ocdca in the cytosol. Lysophospholipase L1 (2-acylglycerophosphoethanolamine, n-C18:0) (periplasm) (EC 3.1.1.5), no gene assigned.
- H2O + L-2-Lysophosphatidylethanolamine => H+ + Glycerophosphoethanolamine + octadecenoate in the cytosol. Lysophospholipase L1 (2-acylglycerophosphoethanolamine, n-C18:1) (periplasm) (EC 3.1.1.5), no gene assigned.
- H2O + 1-Acyl-sn-glycero-3-phosphoglycerol dodecanoyl => H+ + ddca + Glycerophosphoglycerol in the cytosol. Lysophospholipase L1 (2-acylglycerophosphoglycerol, n-C12:0) (periplasm) (EC 3.1.1.5), no gene assigned.
- H2O + Glycerophosphoglycerol => Glycerol-3-phosphate + Glycerol in the cytosol. Glycerophosphodiester phosphodiesterase (Glycerophosphoglycerol) (EC 3.1.4.46), no gene assigned.
- H2O + 1-Acyl-sn-glycero-3-phosphoglycerol tetradecanoyl => H+ + Glycerophosphoglycerol + Myristic acid in the cytosol. Lysophospholipase L1 (2-acylglycerophosphoglycerol, n-C14:0) (periplasm) (EC 3.1.1.5), no gene assigned.
- H2O + 1-Acyl-sn-glycero-3-phosphoglycerol tetradec-7-enoyl => H+ + Glycerophosphoglycerol + tetradecenoate in the cytosol. Lysophospholipase L1 (2-acylglycerophosphoglycerol, n-C14:1) (periplasm) (EC 3.1.1.5), no gene assigned.
- H2O + 1-Acyl-sn-glycero-3-phosphoglycerol hexadecanoyl => H+ + Palmitate + Glycerophosphoglycerol in the cytosol. Lysophospholipase L1 (2-acylglycerophosphoglycerol, n-C16:0) (periplasm) (EC 3.1.1.5), no gene assigned.
- H2O + 1-Acyl-sn-glycero-3-phosphoglycerol hexadec-9-enoyl => H+ + Glycerophosphoglycerol + hexadecenoate in the cytosol. Lysophospholipase L1 (2-acylglycerophosphoglycerol, n-C16:1) (periplasm) (EC 3.1.1.5), no gene assigned.
- H2O + 1-Acyl-sn-glycero-3-phosphoglycerol octadecanoyl => H+ + ocdca + Glycerophosphoglycerol in the cytosol. Lysophospholipase L1 (2-acylglycerophosphoglycerol, n-C18:0) (periplasm) (EC 3.1.1.5), no gene assigned.
- H2O + 1-Acyl-sn-glycero-3-phosphoglycerol octadec-11-enoyl => H+ + Glycerophosphoglycerol + octadecenoate in the cytosol. Lysophospholipase L1 (2-acylglycerophosphoglycerol, n-C18:1) (periplasm) (EC 3.1.1.5), no gene assigned.
- H2O + 2-dodecanoyl-sn-glycerol 3-phosphate => H+ + Glycerol-3-phosphate + ddca in the cytosol. Lysophospholipase L2 (2-acylglycerophosphotidate, n-C12:0) (EC 3.1.1.5), no gene assigned.
- H2O + 2-tetradecanoyl-sn-glycerol 3-phosphate => H+ + Glycerol-3-phosphate + Myristic acid in the cytosol. Lysophospholipase L2 (2-acylglycerophosphotidate, n-C14:0) (EC 3.1.1.5), no gene assigned.
- H2O + 2-tetradec-7-enoyl-sn-glycerol 3-phosphate => H+ + Glycerol-3-phosphate + tetradecenoate in the cytosol. Lysophospholipase L2 (2-acylglycerophosphotidate, n-C14:1) (EC 3.1.1.5), no gene assigned.
- H2O + 2-hexadecanoyl-sn-glycerol 3-phosphate => H+ + Glycerol-3-phosphate + Palmitate in the cytosol. Lysophospholipase L2 (2-acylglycerophosphotidate, n-C16:0) (EC 3.1.1.5), no gene assigned.
- H2O + 2-hexadec-9-enoyl-sn-glycerol 3-phosphate => H+ + Glycerol-3-phosphate + hexadecenoate in the cytosol. Lysophospholipase L2 (2-acylglycerophosphotidate, n-C16:1) (EC 3.1.1.5), no gene assigned.
- H2O + 2-octadecanoyl-sn-glycerol 3-phosphate => H+ + Glycerol-3-phosphate + ocdca in the cytosol. Lysophospholipase L2 (2-acylglycerophosphotidate, n-C18:0) (EC 3.1.1.5), no gene assigned.
- H2O + 2-octadec-11-enoyl-sn-glycerol 3-phosphate => H+ + Glycerol-3-phosphate + octadecenoate in the cytosol. Lysophospholipase L2 (2-acylglycerophosphotidate, n-C18:1) (EC 3.1.1.5), no gene assigned.
- H2O + 2-Acyl-sn-glycero-3-phosphoethanolamine dodecanoyl => H+ + Glycerophosphoethanolamine + ddca in the cytosol. Lysophospholipase L2 (2-acylglycerophosphoethanolamine, n-C12:0) (EC 3.1.1.5), no gene assigned.
- H2O + 2-Acyl-sn-glycero-3-phosphoethanolamine tetradecanoyl => H+ + Glycerophosphoethanolamine + Myristic acid in the cytosol. Lysophospholipase L2 (2-acylglycerophosphoethanolamine, n-C14:0) (EC 3.1.1.5), no gene assigned.
- H2O + 2-Acyl-sn-glycero-3-phosphoethanolamine tetradec-7-enoyl => H+ + Glycerophosphoethanolamine + tetradecenoate in the cytosol. Lysophospholipase L2 (2-acylglycerophosphoethanolamine, n-C14:1) (EC 3.1.1.5), no gene assigned.
- H2O + 2-Acyl-sn-glycero-3-phosphoethanolamine (n-C16:0) => H+ + Palmitate + Glycerophosphoethanolamine in the cytosol. Lysophospholipase L2 (2-acylglycerophosphoethanolamine, n-C16:0) (EC 3.1.1.5), no gene assigned.
- H2O + 2-Acyl-sn-glycero-3-phosphoethanolamine hexadec-9-enoyl => H+ + Glycerophosphoethanolamine + hexadecenoate in the cytosol. Lysophospholipase L2 (2-acylglycerophosphoethanolamine, n-C16:1) (EC 3.1.1.5), no gene assigned.
- H2O + 2-Acyl-sn-glycero-3-phosphoethanolamine (n-C18:0) => H+ + Glycerophosphoethanolamine + ocdca in the cytosol. Lysophospholipase L2 (2-acylglycerophosphoethanolamine, n-C18:0) (EC 3.1.1.5), no gene assigned.
- H2O + 2-Acyl-sn-glycero-3-phosphoethanolamine octadec-11-enoyl => H+ + Glycerophosphoethanolamine + octadecenoate in the cytosol. Lysophospholipase L2 (2-acylglycerophosphoethanolamine, n-C18:1) (EC 3.1.1.5), no gene assigned.
- H2O + 2-Acyl-sn-glycero-3-phosphoglycerol dodecanoyl => H+ + ddca + Glycerophosphoglycerol in the cytosol. Lysophospholipase L2 (2-acylglycerophosphoglycerol, n-C12:0) (EC 3.1.1.5), no gene assigned.
- H2O + 2-Acyl-sn-glycero-3-phosphoglycerol tetradecanoyl => H+ + Glycerophosphoglycerol + Myristic acid in the cytosol. Lysophospholipase L2 (2-acylglycerophosphoglycerol, n-C14:0) (EC 3.1.1.5), no gene assigned.
- H2O + 2-Acyl-sn-glycero-3-phosphoglycerol tetradec-7-enoyl => H+ + Glycerophosphoglycerol + tetradecenoate in the cytosol. Lysophospholipase L2 (2-acylglycerophosphoglycerol, n-C14:1) (EC 3.1.1.5), no gene assigned.
- H2O + 2-Acyl-sn-glycero-3-phosphoglycerol hexadecanoyl => H+ + Palmitate + Glycerophosphoglycerol in the cytosol. Lysophospholipase L2 (2-acylglycerophosphoglycerol, n-C16:0) (EC 3.1.1.5), no gene assigned.
- H2O + 2-Acyl-sn-glycero-3-phosphoglycerol hexadec-9-enoyl => H+ + Glycerophosphoglycerol + hexadecenoate in the cytosol. Lysophospholipase L2 (2-acylglycerophosphoglycerol, n-C16:1) (EC 3.1.1.5), no gene assigned.
- H2O + 2-Acyl-sn-glycero-3-phosphoglycerol octadecanoyl => H+ + ocdca + Glycerophosphoglycerol in the cytosol. Lysophospholipase L2 (2-acylglycerophosphoglycerol, n-C18:0) (EC 3.1.1.5), no gene assigned.
- H2O + 2-Acyl-sn-glycero-3-phosphoglycerol octadec-11-enoyl => H+ + Glycerophosphoglycerol + octadecenoate in the cytosol. Lysophospholipase L2 (2-acylglycerophosphoglycerol, n-C18:1) (EC 3.1.1.5), no gene assigned.
- ATP + L-Lysine + H+ + tRNA(Lys) => PPi + AMP + L-Lysine-tRNA (Lys) in the cytosol. Lysyl-tRNA synthetase (EC 6.1.1.6), no gene assigned.
- H2O + two disacharide linked murein units, pentapeptide crosslinked tetrapeptide (A2pm->D-ala) (middle of chain) <=> Ala-Ala + two disacharide linked murein units, tripeptide crosslinked tetrapeptide (A2pm->D-ala) (middle of chain) in the cytosol. murein L,D-carboxypeptidase (murein5px4p) (periplasm) (EC 3.4.17.13), no gene assigned.
- H2O + two linked disacharide pentapeptide murein units (uncrosslinked, middle of chain) <=> Ala-Ala + two linked disacharide pentapeptide and tripeptide murein units (uncrosslinked, middle of chain) in the cytosol. murein L,D-carboxypeptidase (murein5p5p) (periplasm) (EC 3.4.17.13), no gene assigned.
- H2O + two disacharide linked murein units, pentapeptide corsslinked tripeptide (A2pm->A2pm) (middle of chain) <=> Ala-Ala + two disacharide linked murein units, tripeptide crosslinked tripeptide (A2pm->A2pm) (middle of chain) in the cytosol. murein L,D-carboxypeptidase (murein5px3p) (periplasm) (EC 3.4.17.13), no gene assigned.
- H2O + dIMP => Phosphate + H+ + Deoxyinosine in the cytosol. 5'-nucleotidase (dIMP) (EC 3.1.3.5), no gene assigned.
- H2O + GTP => H+ + Guanosine + Triphosphate in the cytosol. Nucleoside triphosphate tripolyhydrolase (EC 3.1.5.1), no gene assigned.
- 3-phosphoadenylylsulfate + glutaredoxin (reduced) => Adenosine 3-5-bisphosphate + Sulfite + glutaredoxin (oxidized) in the cytosol. phosphoadenylyl-sulfate reductase (glutaredoxin) (EC 1.8.4.8), no gene assigned.
- H2O + Adenosine 3-5-bisphosphate => Phosphate + AMP + H+ in the cytosol. Adenosine 3',5'-bisphosphate 3'(2')-phosphohydrolase (EC 3.1.3.7), no gene assigned.
- ATP + Phosphate + H+ <=> ADP + PPi in the cytosol. polyphosphate kinase (EC 2.7.4.1), no gene assigned.
- H2O + UDP-N-acetylglucosamine => UMP + N-Acetyl-D-glucosamine1-phosphate in the cytosol. UDP-N-acetyl-D-glucosamine pyrophosphohydrolase (periplasm) (EC 3.6.1.45), no gene assigned.
- H2O + N-Acetyl-D-glucosamine1-phosphate => Phosphate + H+ + N-Acetyl-D-glucosamine in the cytosol. N-acetyl-D-glucosamine 1-phosphatase (periplasm) (EC 3.1.3.10), no gene assigned.
- H2O + UDP-galactose => UMP + D-Galactose 1-phosphate in the cytosol. UDPgalactose pyrophosphohydrolase (EC 3.6.1.45), no gene assigned.
- H2O + D-Galactose 1-phosphate => Phosphate + H+ + Galactose in the cytosol. D-galactose 1-phosphatase (EC 3.1.3.10), no gene assigned.
- H2O + UDPglucuronate => UMP + D-Glucuronate 1-phosphate in the cytosol. UDP-D-glucuronate pyrophosphohydrolase (periplasm) (EC 3.6.1.45), no gene assigned.
- Amylose <=> Glycogen in the cytosol. 1,4-alpha-glucan branching enzyme (EC 2.4.1.18), no gene assigned.
- Phosphate + H+ + Glycogen <=> Glucose-1-phosphate + glycogen(n-1) in the cytosol. cpd00155 phosphorylase (EC 2.4.1.1), no gene assigned.
- Phosphate + H+ + branching glycogen <=> Glucose-1-phosphate + glycogen(n-1)branch in the cytosol. glycogen phosphorylase (EC 2.4.1.1), no gene assigned.
- ADPglucose + glycogen(n-1) <=> ADP + Glycogen in the cytosol. glycogen synthase (ADPGlc) (EC 2.4.1.21), no gene assigned.
- Glycogen <=> branching glycogen in the cytosol. 1,4-alpha-glucan branching enzyme (glycogen -> bglycogen) (EC 2.4.1.18), no gene assigned.
- NADH + L-Glutamyl 5-phosphate <=> NAD + Phosphate + L-Glutamate5-semialdehyde in the cytosol. glutamate-5-semialdehyde dehydrogenase (EC 1.2.1.41), no gene assigned.
- ATP + CoA + H+ + hexacosanoate => PPi + AMP + Hexacosanoyl-CoA in the cytosol. fatty-acid--CoA ligase (n-C26:0), peroxisomal (EC 6.2.1.3), no gene assigned.
- ATP + CoA + H+ + tetracosanoate => PPi + AMP + Lignoceroyl-CoA in the cytosol. fatty-acid--CoA ligase (n-C24:0), peroxisomal (EC 6.2.1.3), no gene assigned.
- H2O + Octadecynoyl-ACP => H+ + ACP + octadecynoate in the cytosol. fatty-acyl-ACP hydrolase (EC 3.1.2.14), no gene assigned.
- ATP + CoA + H+ + octadecynoate => PPi + AMP + Octadecynoyl-CoA in the cytosol. fatty-acid--CoA ligase (octadecynoate) (EC 6.2.1.3), no gene assigned.
- H2O + trans-Hexacos-2-enoyl-CoA <=> (S)-3-Hydroxyhexacosyl-CoA in the cytosol. 3-hydroxyacyl-CoA dehydratase (3-hydroxyhexacosyl-CoA), peroxisomal (EC 4.2.1.17), no gene assigned.
- 2,3-Dihydroxy-3-methylvalerate => H2O + (R)-2-Oxo-3-methylpentanoate in the cytosol. dihydroxy-acid dehydratase (2,3-dihydroxy-3-methylpentanoate) (EC 4.2.1.9), no gene assigned.
- Starch <=> Dextrin in the cytosol. alpha-amylase (EC 3.2.1.1), no gene assigned.
- 2 H2O + Arabinan <=> 3 L-Arabinose in the cytosol. alpha-N-arabinofuranosidase (EC 3.2.1.55), no gene assigned.
- H2O + 1,4-beta-D-Xylan <=> Xylose in the cytosol. xylan 1,4-beta-xylosidase (EC 3.2.1.37), no gene assigned.
- ATP + CoA + Fatty acid (Iso-C16:1) => PPi + AMP + Iso-C16:1 CoA in the cytosol. fatty-acid--CoA ligase (Iso-C16:1) (EC 6.2.1.3), no gene assigned.
- ATP + CoA + Fatty acid (Anteiso-C17:1) => PPi + AMP + Anteiso-C17:1 CoA in the cytosol. fatty-acid--CoA ligase (anteiso-C17:1) (EC 6.2.1.3), no gene assigned.
- ATP + CoA + Fatty acid (Iso-C17:1) => PPi + AMP + Iso-C17:1 CoA in the cytosol. fatty-acid--CoA ligase (Iso-C17:1) (EC 6.2.1.3), no gene assigned.
- H2O + CMP + H+ => NH3 + UMP in the cytosol. dCMP deaminase (CMP) (EC 3.5.4.12), no gene assigned.
- NAD + GTP => NADP + GDP in the cytosol. NAD kinase (GTP) (EC 2.7.1.23), no gene assigned.
- NAD + dGTP => NADP + dGDP in the cytosol. NAD kinase (dGTP) (EC 2.7.1.23), no gene assigned.
- NAD + TTP => NADP + dTDP in the cytosol. NAD kinase (dTTP) (EC 2.7.1.23), no gene assigned.
- 3 H2O + 2,3-diketo5-methylthio-1-phosphopentane => Phosphate + Formate + 7 H+ + 4-methylthio 2-oxobutyrate in the cytosol. 2,3-diketo-5-methylthio-1-phosphopentane degradation reaction, no gene assigned.
- H2O + ATP + Cbl <=> Phosphate + PPi + Calomide in the cytosol. cob(I)alamin adenosyltransferase (EC 2.5.1.17), no gene assigned.
- H2O + Phosphatidylglycerophosphate => Phosphate + H+ + Phospatidylglycerol (Ecoli) in the cytosol. Phosphatidylglycerol phosphate phosphatase (Ecoli) (EC 3.1.3.27), no gene assigned.
- 45 CDPglycerol + N-Acetyl-beta-D-mannosaminyl-1,4-N-acetyl-D- glucosaminyldiphosphoundecaprenol => 45 CMP + Prenol-45n teichoic acid in the cytosol. CDP-glycerol:poly(glycerophosphate) glycerophosphotransferase (EC 2.7.8.12), no gene assigned.
- 24 CDPglycerol + Diglucosyl-1,2 dipalmitoylglycerol => 24 CMP + Palmitoyllipoteichoic acid (n=24), linked, unsubstituted in the cytosol. palmitoyl-lipoteichoic acid synthesis (n=24), linked, unsubstituted (EC 2.7.8.12), no gene assigned.
- 24 CDPglycerol + Diglucosyl-1,2 dimyristoylglycerol => 24 CMP + Myristoyllipoteichoic acid (n=24), linked, unsubstituted in the cytosol. myristoyl-lipoteichoic acid synthesis (n=24), linked, unsubstituted (EC 2.7.8.12), no gene assigned.
- 24 CDPglycerol + Diglucosyl-1,2 distearoylglycerol => 24 CMP + Stearoyllipoteichoic acid (n=24), linked, unsubstituted in the cytosol. stearoyl-lipoteichoic acid synthesis (n=24), linked, unsubstituted (EC 2.7.8.12), no gene assigned.
- 24 CDPglycerol + Diglucosyl-1,2 diisoheptadecanoylglycerol => 24 CMP + Isoheptadecanoyllipoteichoic acid (n=24), linked, unsubstituted in the cytosol. isoheptadecanoyl-lipoteichoic acid synthesis (n=24), linked, unsubstituted (EC 2.7.8.12), no gene assigned.
- 24 CDPglycerol + Diglucosyl-1,2 dianteisoheptadecanoylglycerol => 24 CMP + Anteisoheptadecanoyllipoteichoic acid (n=24), linked, unsubstituted in the cytosol. anteisoheptadecanoyl-lipoteichoic acid synthesis (n=24), linked, unsubstituted (EC 2.7.8.12), no gene assigned.
- 24 CDPglycerol + Diglucosyl-1,2 diisotetradecanoylglycerol => 24 CMP + Isotetradecanoyllipoteichoic acid (n=24), linked, unsubstituted in the cytosol. isotetradecanoyl-lipoteichoic acid synthesis (n=24), linked, unsubstituted (EC 2.7.8.12), no gene assigned.
- 24 CDPglycerol + Diglucosyl-1,2 diisopentadecanoylglycerol => 24 CMP + Isopentadecanoyllipoteichoic acid (n=24), linked, unsubstituted in the cytosol. isopentadecanoyl-lipoteichoic acid synthesis (n=24), linked, unsubstituted (EC 2.7.8.12), no gene assigned.
- 24 CDPglycerol + Diglucosyl-1,2 dianteisopentadecanoylglycerol => 24 CMP + Anteisopentadecanoyllipoteichoic acid (n=24), linked, unsubstituted in the cytosol. anteisopentadecanoyl-lipoteichoic acid synthesis (n=24), linked, unsubstituted (EC 2.7.8.12), no gene assigned.
- 24 CDPglycerol + Diglucosyl-1,2 diisohexadecanoylglycerol => 24 CMP + Isohexadecanoyllipoteichoic acid (n=24), linked, unsubstituted in the cytosol. isohexadecanoyl-lipoteichoic acid synthesis (n=24), linked, unsubstituted (EC 2.7.8.12), no gene assigned.
- ATP + CoA + H+ + fa1 => PPi + AMP + Iso-C14:0 CoA in the cytosol. fatty-acid--CoA ligase (Iso-C14:0) (EC 6.2.1.3), no gene assigned.
- ATP + CoA + H+ + fa4 => PPi + AMP + Anteiso-C15:0 CoA in the cytosol. fatty-acid--CoA ligase (anteiso-C15:0) (EC 6.2.1.3), no gene assigned.
- ATP + CoA + H+ + fa3 => PPi + AMP + Iso-C15:0 CoA in the cytosol. fatty-acid--CoA ligase (Iso-C15:0) (EC 6.2.1.3), no gene assigned.
- ATP + CoA + H+ + fa6 => PPi + AMP + Iso-C16:0 CoA in the cytosol. fatty-acid--CoA ligase (Iso-C16:0) (EC 6.2.1.3), no gene assigned.
- ATP + CoA + H+ + fa12 => PPi + AMP + Anteiso-C17:0 CoA in the cytosol. fatty-acid--CoA ligase (anteiso-C17:0) (EC 6.2.1.3), no gene assigned.
- ATP + CoA + H+ + fa11 => PPi + AMP + Iso-C17:0 CoA in the cytosol. fatty-acid--CoA ligase (Iso-C17:0) (EC 6.2.1.3), no gene assigned.
- Protoporphyrin + Iron(II) mycobactin T <=> Heme + 2 H+ + mycobactin T in the cytosol. Ferrochelatase, no gene assigned.
- Fe2+ + Protoporphyrin <=> Heme + 2 H+ in the cytosol. ferrochelatase, no gene assigned.
- Iron(II) mycobactin T <=> Fe2+ + mycobactin T in the cytosol. Mycobactin Fe transfer, no gene assigned.
- S-Adenosyl-L-methionine + tRNA uridine => S-Adenosyl-homocysteine + H+ + tRNA containing thymine in the cytosol. S-Adenosyl-L-methionine:tRNA (uracil-5-)-methyltransferase (EC 2.1.1.35), no gene assigned.
- S-Adenosyl-L-methionine + tRNA guanine => S-Adenosyl-homocysteine + H+ + tRNA containing N1-methylguanine in the cytosol. S-Adenosyl-L-methionine:tRNA (guanine-N1-)-methyltransferase (EC 2.1.1.31), no gene assigned.
- S-Adenosyl-L-methionine + tRNA guanine => S-Adenosyl-homocysteine + tRNA containing N7-methylguanine in the cytosol. S-Adenosyl-L-methionine:tRNA (guanine-N7-)-methyltransferase (EC 2.1.1.33), no gene assigned.
- S-Adenosyl-L-methionine + tRNA guanine => S-Adenosyl-homocysteine + H+ + tRNA containing 2'-O-methylguanosine in the cytosol. S-Adenosyl-L-methionine:tRNA (guanosine-2'-O-)-methyltransferase (EC 2.1.1.34), no gene assigned.
- H2O + Penicillin G => H+ + Benzylpenicilloic acid in the cytosol. rxn11599 (EC 3.5.2.6), no gene assigned.
- NAD + 4-(Phosphonooxy)-threonine <=> NADH + CO2 + 3-Amino-2-oxopropyl phosphate in the cytosol. 4-(phosphonooxy)threonine:NAD oxidoreductase (EC 1.1.1.262), no gene assigned.
- S-Adenosyl-L-methionine + tRNA UpsiC => S-Adenosyl-homocysteine + H+ + tRNA TpsiC in the cytosol. S-Adenosyl-L-methionine:tRNA (uracil-5-)-methyltransferase (EC 2.1.1.35), no gene assigned.
- PPi + AICAR <=> PRPP + C04051 in the cytosol. adenine phosphoribosyltransferase (EC 2.4.2.7), no gene assigned.
- H2O + Crotonyl-CoA <=> 3-Hydroxybutyryl-CoA in the cytosol. 3-Hydroxybutyryl-CoA-hydratase, no gene assigned.
- NAD + 3-Hydroxybutyryl-CoA <=> NADH + H+ + Acetoacetyl-CoA in the cytosol. 3-Hydroxybutyryl-CoA-reductase, no gene assigned.
- NADP + H+ + ferrodoxin (reduced form 4:2) <=> NADPH + ferrodoxin (oxidized form 4:2) in the cytosol. ferredoxin-NADP reductase (EC 1.18.1.2), no gene assigned.
- L-Proline + Ubiquinone-8 => H+ + 1-Pyrroline-5-carboxylate + Ubiquinol-8 in the cytosol. proline oxidase (EC 1.5.1.2), no gene assigned.
- 2 Undecaprenyl-diphospho-N-acetylmuramoyl--N-acetylglucosamine-L-ala-D-glu-meso-2-6-diaminopimeloyl-D-ala-D-ala => 2 H+ + 2 Bactoprenyl diphosphate + two linked disacharide pentapeptide murein units (uncrosslinked, middle of chain) in the cytosol. Peptidoglycan subunit synthesis, no gene assigned.
- ATP + tRNA uridine + C15812 <=> PPi + AMP + C15811 + tRNA containing s2U in the cytosol. [enzyme]-S-sulfanylcysteine:tRNA-uridine sulfurtransferase(ATP-hydrolysing) (EC 2.8.1.4), no gene assigned.
- 2 H+ + 2 Cytochrome c2+ + Nitrate => H2O + Nitrite + 2 Cytochrome c3+ in the cytosol. Nitrite:(acceptor) oxidoreductase (EC 1.7.99.4), no gene assigned.
- ATP + Protein tyrosine => ADP + Protein tyrosine phosphate in the cytosol. ATP:[protein]-L-tyrosine O-phosphotransferase (receptor-type) (EC 2.7.10.1, 2.7.10.2, 2.7.12.1, 2.7.12.2), no gene assigned.
- H2O + Protein tyrosine phosphate => Phosphate + H+ + Protein tyrosine in the cytosol. Protein-tyrosine-phosphate phosphohydrolase (EC 3.1.3.48), no gene assigned.